Transport in an organism or community that the file does not name (part 23 of 103)
Subsystem of pcSecKmarx (edkerk/pcSecYeastSpecies), a genome-scale metabolic model of an organism or community that the file does not name. It holds 21455 reactions and 269 genes.
The model file names no subsystems; reactions are grouped by the subsystem or pathway that their identifiers have in BiGG, VMH, KEGG or MetaCyc, so a group may be only a fragment of its pathway.

reaction | equation | compartment | EC | gene rule | PMID
KLMA_40491_OG_M1_M9_ER demanosylation_s_ERAD3A_sec_Mns1p_complex | 2 H2O[endoplasmic reticulum] + KLMA_40491_OG_M1_M9_misf_G1 [endoplasmic reticulum] → 2 D-mannose [endoplasmic reticulum] + KLMA_40491_OG_M1_M9_misf_G2 [endoplasmic reticulum] | several | - | - | -
KLMA_40491_OG_M1_M9_ERNG_FL_NG_Htm1p_Pdi1P complex ER demanosylation | 2 H2O[endoplasmic reticulum] + KLMA_40491_OG_M1_M9_misf_G2 [endoplasmic reticulum] → 2 D-mannose [endoplasmic reticulum] + KLMA_40491_OG_M1_M9_misf_G3 [endoplasmic reticulum] | several | - | - | -
KLMA 40491 OG M1 M9 cycle accumulation sec acc kar2p complex | 90 H2O[endoplasmic reticulum] + 90 ATP [endoplasmic reticulum] + KLMA_40491_OG_M1_M9_misf2 [endoplasmic reticulum] → 90 H+[endoplasmic reticulum] + 90 phosphate [endoplasmic reticulum] + 90 ADP [endoplasmic reticulum] + KLMA_40491_OG_M1_M9_misfolding_acc [endoplasmic reticulum] | several | - | - | -
KLMA_40509_DSB_PDI_BIP_NEFS_complex Formation of folding complex with Kar2ATP and disulfide bond formation | 13.7 H2O[endoplasmic reticulum] + 13.7 ATP [endoplasmic reticulum] + KLMA_40509 [endoplasmic reticulum] → 13.7 H+[endoplasmic reticulum] + 13.7 phosphate [endoplasmic reticulum] + 13.7 ADP [endoplasmic reticulum] + KLMA_40509_Kar2ATPcplx [endoplasmic reticulum] | several | - | - | -
KLMA_40509_DSB_OG_M1_ERNG_FLI_NG_Cwh41p_complex ER Glycan trimming I | 4 H2O[endoplasmic reticulum] + KLMA_40509_DSB_OG_M1_G3M9 [endoplasmic reticulum] → 4 D-glucose[endoplasmic reticulum] + KLMA_40509_DSB_OG_M1_G2M9 [endoplasmic reticulum] | several | - | - | -
KLMA_40509_DSB_OG_M1_ERNG_FLII_NG_Rot2p_complex ER Glycan trimming II | 4 H2O[endoplasmic reticulum] + KLMA_40509_DSB_OG_M1_G2M9 [endoplasmic reticulum] → 4 D-glucose[endoplasmic reticulum] + KLMA_40509_DSB_OG_M1_G1M9 [endoplasmic reticulum] | several | - | - | -
KLMA_40509_DSB_OG_M1_ERNG_FLIII_NG_Rot2p_complex ER Glycan trimming III | 4 H2O[endoplasmic reticulum] + KLMA_40509_DSB_OG_M1_G1M9 [endoplasmic reticulum] → 4 D-glucose[endoplasmic reticulum] + KLMA_40509_DSB_OG_M1_M9 [endoplasmic reticulum] | several | - | - | -
KLMA_40509_DSB_OG_M1_ERNG_FLIV_NG_Mns1p_complex ER demanosylation I | 4 H2O[endoplasmic reticulum] + KLMA_40509_DSB_OG_M1_M9 [endoplasmic reticulum] → 4 D-mannose [endoplasmic reticulum] + KLMA_40509_DSB_OG_M1_M8 [endoplasmic reticulum] | several | - | - | -
KLMA_40509_DSB_OG_M1_M8_s_COPII_normal_ERGL1A_sec_Sec12p_Sar1p_Sec23p_Sec24p_Erv29p_Bet1p_Bos1p_complex Pre budding complex forming for soluble proteins | H2O[endoplasmic reticulum] + GTP [endoplasmic reticulum] + KLMA_40509_DSB_OG_M1_M8 [endoplasmic reticulum] → H+[endoplasmic reticulum] + GDP [endoplasmic reticulum] + phosphate [endoplasmic reticulum] + KLMA_40509_DSB_OG_M1_M8_COP_coated [endoplasmic reticulum] | several | - | - | -
KLMA_40509_DSB_OG_M1_M8_COPII_common_ERGLA_Sec12p_Sar1p_Sec23p_Sec24p_Erv29p COPII formation | KLMA_40509_DSB_OG_M1_M8_COP_coated [endoplasmic reticulum] → KLMA 40509 DSB OG M1 M8 COP coated [cytoplasm] | several | - | - | -
KLMA_40509_DSB_OG_M1_M8_COPII_common_ERGLA_Ypt1p_Uso1p_bug1p_Bet3p_Bet5p_Trs20p_Trs23p_Trs31p_Trs33p COPII fusion | H2O [cytoplasm] + GTP [cytoplasm] + KLMA 40509 DSB OG M1 M8 COP coated [cytoplasm] → H+ [cytoplasm] + phosphate [cytoplasm] + GDP [cytoplasm] + KLMA 40509 DSB OG M1 M8[Golgi] [Golgi] | several | - | - | -
KLMA 40509 DSB OG M1 M9 ERAD misfold sec Kar2p complex | 14 H2O[endoplasmic reticulum] + 14 ATP [endoplasmic reticulum] + KLMA_40509_DSB_OG_M1_M9 [endoplasmic reticulum] → 14 H+[endoplasmic reticulum] + 14 phosphate [endoplasmic reticulum] + 14 ADP [endoplasmic reticulum] + KLMA_40509_DSB_OG_M1_M9_misf [endoplasmic reticulum] | several | - | - | -
KLMA 40511 OG M1 ERAD misfold sec Kar2p complex | H2O[endoplasmic reticulum] + ATP [endoplasmic reticulum] + KLMA_40511_OG_M1 [endoplasmic reticulum] → H+[endoplasmic reticulum] + phosphate [endoplasmic reticulum] + ADP [endoplasmic reticulum] + KLMA_40511_OG_M1_misf [endoplasmic reticulum] | several | - | - | -
KLMA 40511 OG M1 cycle accumulation sec acc kar2p complex | 10 H2O[endoplasmic reticulum] + 10 ATP [endoplasmic reticulum] + KLMA_40511_OG_M1_misf2 [endoplasmic reticulum] → 10 H+[endoplasmic reticulum] + 10 phosphate [endoplasmic reticulum] + 10 ADP [endoplasmic reticulum] + KLMA_40511_OG_M1_misfolding_acc [endoplasmic reticulum] | several | - | - | -
KLMA_40511_OG_M1_COPII_TransM_ERGL1B_sec_Sec12p_Sar1p_Sec23p_Sec24p_Bet1p_Bos1p_complex Pre budding complex forming for soluble proteins | H2O[endoplasmic reticulum] + GTP [endoplasmic reticulum] + KLMA_40511_OG_M1 [endoplasmic reticulum] → H+[endoplasmic reticulum] + GDP [endoplasmic reticulum] + phosphate [endoplasmic reticulum] + KLMA_40511_OG_M1_COP_coated [endoplasmic reticulum] | several | - | - | -
KLMA_40511_OG_M1_COPII_common_ERGLA_Sec12p_Sar1p_Sec23p_Sec24p_Erv29p COPII formation | KLMA_40511_OG_M1_COP_coated [endoplasmic reticulum] → KLMA 40511 OG M1 COP coated [cytoplasm] | several | - | - | -
KLMA_40511_OG_M1_COPII_common_ERGLA_Ypt1p_Uso1p_bug1p_Bet3p_Bet5p_Trs20p_Trs23p_Trs31p_Trs33p COPII fusion | H2O [cytoplasm] + GTP [cytoplasm] + KLMA 40511 OG M1 COP coated [cytoplasm] → H+ [cytoplasm] + phosphate [cytoplasm] + GDP [cytoplasm] + KLMA 40511 OG M1[Golgi] [Golgi] | several | - | - | -
KLMA_40528_OG_M1_ERNG_FLI_NG_Cwh41p_complex ER Glycan trimming I | H2O[endoplasmic reticulum] + KLMA_40528_OG_M1_G3M9 [endoplasmic reticulum] → D-glucose[endoplasmic reticulum] + KLMA_40528_OG_M1_G2M9 [endoplasmic reticulum] | several | - | - | -
KLMA_40528_OG_M1_ERNG_FLII_NG_Rot2p_complex ER Glycan trimming II | H2O[endoplasmic reticulum] + KLMA_40528_OG_M1_G2M9 [endoplasmic reticulum] → D-glucose[endoplasmic reticulum] + KLMA_40528_OG_M1_G1M9 [endoplasmic reticulum] | several | - | - | -
KLMA_40528_OG_M1_ERNG_FLIII_NG_Rot2p_complex ER Glycan trimming III | H2O[endoplasmic reticulum] + KLMA_40528_OG_M1_G1M9 [endoplasmic reticulum] → D-glucose[endoplasmic reticulum] + KLMA_40528_OG_M1_M9 [endoplasmic reticulum] | several | - | - | -
KLMA_40528_OG_M1_ERNG_FLIV_NG_Mns1p_complex ER demanosylation I | H2O[endoplasmic reticulum] + KLMA_40528_OG_M1_M9 [endoplasmic reticulum] → D-mannose [endoplasmic reticulum] + KLMA_40528_OG_M1_M8 [endoplasmic reticulum] | several | - | - | -
KLMA_40528_OG_M1_M8_COPII_TransM_ERGL1B_sec_Sec12p_Sar1p_Sec23p_Sec24p_Bet1p_Bos1p_complex Pre budding complex forming for soluble proteins | H2O[endoplasmic reticulum] + GTP [endoplasmic reticulum] + KLMA_40528_OG_M1_M8 [endoplasmic reticulum] → H+[endoplasmic reticulum] + GDP [endoplasmic reticulum] + phosphate [endoplasmic reticulum] + KLMA_40528_OG_M1_M8_COP_coated [endoplasmic reticulum] | several | - | - | -
KLMA_40528_OG_M1_M8_COPII_common_ERGLA_Sec12p_Sar1p_Sec23p_Sec24p_Erv29p COPII formation | KLMA_40528_OG_M1_M8_COP_coated [endoplasmic reticulum] → KLMA 40528 OG M1 M8 COP coated [cytoplasm] | several | - | - | -
KLMA_40528_OG_M1_M8_COPII_common_ERGLA_Ypt1p_Uso1p_bug1p_Bet3p_Bet5p_Trs20p_Trs23p_Trs31p_Trs33p COPII fusion | H2O [cytoplasm] + GTP [cytoplasm] + KLMA 40528 OG M1 M8 COP coated [cytoplasm] → H+ [cytoplasm] + phosphate [cytoplasm] + GDP [cytoplasm] + KLMA 40528 OG M1 M8[Golgi] [Golgi] | several | - | - | -
KLMA 40528 OG M1 M9 ERAD misfold sec Kar2p complex | 13 H2O[endoplasmic reticulum] + 13 ATP [endoplasmic reticulum] + KLMA_40528_OG_M1_M9 [endoplasmic reticulum] → 13 H+[endoplasmic reticulum] + 13 phosphate [endoplasmic reticulum] + 13 ADP [endoplasmic reticulum] + KLMA_40528_OG_M1_M9_misf [endoplasmic reticulum] | several | - | - | -
KLMA_40528_OG_M1_M9_ER demanosylation_s_ERAD3A_sec_Mns1p_complex | H2O[endoplasmic reticulum] + KLMA_40528_OG_M1_M9_misf_G1 [endoplasmic reticulum] → D-mannose [endoplasmic reticulum] + KLMA_40528_OG_M1_M9_misf_G2 [endoplasmic reticulum] | several | - | - | -
KLMA_40528_OG_M1_M9_ERNG_FL_NG_Htm1p_Pdi1P complex ER demanosylation | H2O[endoplasmic reticulum] + KLMA_40528_OG_M1_M9_misf_G2 [endoplasmic reticulum] → D-mannose [endoplasmic reticulum] + KLMA_40528_OG_M1_M9_misf_G3 [endoplasmic reticulum] | several | - | - | -
KLMA 40528 OG M1 M9 cycle accumulation sec acc kar2p complex | 130 H2O[endoplasmic reticulum] + 130 ATP [endoplasmic reticulum] + KLMA_40528_OG_M1_M9_misf2 [endoplasmic reticulum] → 130 H+[endoplasmic reticulum] + 130 phosphate [endoplasmic reticulum] + 130 ADP [endoplasmic reticulum] + KLMA_40528_OG_M1_M9_misfolding_acc [endoplasmic reticulum] | several | - | - | -
KLMA 40537 ERAD misfold sec Kar2p complex | 8 H2O[endoplasmic reticulum] + 8 ATP [endoplasmic reticulum] + KLMA_40537 [endoplasmic reticulum] → 8 H+[endoplasmic reticulum] + 8 phosphate [endoplasmic reticulum] + 8 ADP [endoplasmic reticulum] + KLMA_40537_misf [endoplasmic reticulum] | several | - | - | -
KLMA 40537 cycle accumulation sec acc kar2p complex | 80 H2O[endoplasmic reticulum] + 80 ATP [endoplasmic reticulum] + KLMA_40537_misf2 [endoplasmic reticulum] → 80 H+[endoplasmic reticulum] + 80 phosphate [endoplasmic reticulum] + 80 ADP [endoplasmic reticulum] + KLMA_40537_misfolding_acc [endoplasmic reticulum] | several | - | - | -
KLMA_40537_s_COPII_normal_ERGL1A_sec_Sec12p_Sar1p_Sec23p_Sec24p_Erv29p_Bet1p_Bos1p_complex Pre budding complex forming for soluble proteins | H2O[endoplasmic reticulum] + GTP [endoplasmic reticulum] + KLMA_40537 [endoplasmic reticulum] → H+[endoplasmic reticulum] + GDP [endoplasmic reticulum] + phosphate [endoplasmic reticulum] + KLMA_40537_COP_coated [endoplasmic reticulum] | several | - | - | -
KLMA_40537_COPII_common_ERGLA_Sec12p_Sar1p_Sec23p_Sec24p_Erv29p COPII formation | KLMA_40537_COP_coated [endoplasmic reticulum] → KLMA 40537 COP coated [cytoplasm] | several | - | - | -
KLMA_40537_COPII_common_ERGLA_Ypt1p_Uso1p_bug1p_Bet3p_Bet5p_Trs20p_Trs23p_Trs31p_Trs33p COPII fusion | H2O [cytoplasm] + GTP [cytoplasm] + KLMA 40537 COP coated [cytoplasm] → H+ [cytoplasm] + phosphate [cytoplasm] + GDP [cytoplasm] + KLMA_40537[Golgi] [Golgi] | several | - | - | -
KLMA_40539_GPI_removal of the unsaturated acyl chain at the sn-2 position of diacylglycerol to form lyso-GPI_Per1p | H2O[endoplasmic reticulum] + KLMA_40539_GPI_G2 [endoplasmic reticulum] → oleate [endoplasmic reticulum] + KLMA_40539_GPI_G3 [endoplasmic reticulum] | several | - | - | -
KLMA_40539_GPI_G6_M9_ER demanosylation_s_ERAD3A_sec_Mns1p_complex | 2 H2O[endoplasmic reticulum] + KLMA_40539_GPI_G6_M9_misf_G1 [endoplasmic reticulum] → 2 D-mannose [endoplasmic reticulum] + KLMA_40539_GPI_G6_M9_misf_G2 [endoplasmic reticulum] | several | - | - | -
KLMA_40539_GPI_G6_M9_ERNG_FL_NG_Htm1p_Pdi1P complex ER demanosylation | 2 H2O[endoplasmic reticulum] + KLMA_40539_GPI_G6_M9_misf_G2 [endoplasmic reticulum] → 2 D-mannose [endoplasmic reticulum] + KLMA_40539_GPI_G6_M9_misf_G3 [endoplasmic reticulum] | several | - | - | -
KLMA 40539 GPI G6 M9 GPImisfoldII | H2O[endoplasmic reticulum] + KLMA_40539_GPI_G6_M9_misf_G3 [endoplasmic reticulum] → 6-O-2-O-alpha-D-mannosyl-(1-2)-{alpha-D-mannosyl-2-O-((2-aminoethyl)phosphoryl)-(1-2)-alpha-D-mannosyl-(1-6)-2-O-((2-aminoethyl)phosphoryl)-alpha-D-mannosyl-(1-4)-alpha-D-glucosaminyl}-O-inositol-P-ceramide C (C26) [endoplasmic reticulum] + KLMA_40539_GPI_G6_M9_misf_G4 [endoplasmic reticulum] | several | - | - | -
KLMA 40539 GPI G6 M9 cycle accumulation sec acc kar2p complex | 130 H2O[endoplasmic reticulum] + 130 ATP [endoplasmic reticulum] + KLMA_40539_GPI_G6_M9_misf2 [endoplasmic reticulum] → 130 H+[endoplasmic reticulum] + 130 phosphate [endoplasmic reticulum] + 130 ADP [endoplasmic reticulum] + KLMA_40539_GPI_G6_M9_misfolding_acc [endoplasmic reticulum] | several | - | - | -
KLMA_40569_ERNG_FLI_NG_Cwh41p_complex ER Glycan trimming I | 3 H2O[endoplasmic reticulum] + KLMA_40569_G3M9 [endoplasmic reticulum] → 3 D-glucose[endoplasmic reticulum] + KLMA_40569_G2M9 [endoplasmic reticulum] | several | - | - | -
KLMA_40569_ERNG_FLII_NG_Rot2p_complex ER Glycan trimming II | 3 H2O[endoplasmic reticulum] + KLMA_40569_G2M9 [endoplasmic reticulum] → 3 D-glucose[endoplasmic reticulum] + KLMA_40569_G1M9 [endoplasmic reticulum] | several | - | - | -
KLMA_40569_ERNG_FLIII_NG_Rot2p_complex ER Glycan trimming III | 3 H2O[endoplasmic reticulum] + KLMA_40569_G1M9 [endoplasmic reticulum] → 3 D-glucose[endoplasmic reticulum] + KLMA_40569_M9 [endoplasmic reticulum] | several | - | - | -
KLMA_40569_ERNG_FLIV_NG_Mns1p_complex ER demanosylation I | 3 H2O[endoplasmic reticulum] + KLMA_40569_M9 [endoplasmic reticulum] → 3 D-mannose [endoplasmic reticulum] + KLMA_40569_M8 [endoplasmic reticulum] | several | - | - | -
KLMA_40569_M8_COPII_TransM_ERGL1B_sec_Sec12p_Sar1p_Sec23p_Sec24p_Bet1p_Bos1p_complex Pre budding complex forming for soluble proteins | H2O[endoplasmic reticulum] + GTP [endoplasmic reticulum] + KLMA_40569_M8 [endoplasmic reticulum] → H+[endoplasmic reticulum] + GDP [endoplasmic reticulum] + phosphate [endoplasmic reticulum] + KLMA_40569_M8_COP_coated [endoplasmic reticulum] | several | - | - | -
KLMA_40569_M8_COPII_common_ERGLA_Sec12p_Sar1p_Sec23p_Sec24p_Erv29p COPII formation | KLMA_40569_M8_COP_coated [endoplasmic reticulum] → KLMA 40569 M8 COP coated [cytoplasm] | several | - | - | -
KLMA_40569_M8_COPII_common_ERGLA_Ypt1p_Uso1p_bug1p_Bet3p_Bet5p_Trs20p_Trs23p_Trs31p_Trs33p COPII fusion | H2O [cytoplasm] + GTP [cytoplasm] + KLMA 40569 M8 COP coated [cytoplasm] → H+ [cytoplasm] + phosphate [cytoplasm] + GDP [cytoplasm] + KLMA 40569 M8[Golgi] [Golgi] | several | - | - | -
KLMA 40569 M9 ERAD misfold sec Kar2p complex | 15 H2O[endoplasmic reticulum] + 15 ATP [endoplasmic reticulum] + KLMA_40569_M9 [endoplasmic reticulum] → 15 H+[endoplasmic reticulum] + 15 phosphate [endoplasmic reticulum] + 15 ADP [endoplasmic reticulum] + KLMA_40569_M9_misf [endoplasmic reticulum] | several | - | - | -
KLMA_40569_M9_ER demanosylation_s_ERAD3A_sec_Mns1p_complex | 3 H2O[endoplasmic reticulum] + KLMA_40569_M9_misf_G1 [endoplasmic reticulum] → 3 D-mannose [endoplasmic reticulum] + KLMA_40569_M9_misf_G2 [endoplasmic reticulum] | several | - | - | -
KLMA_40569_M9_ERNG_FL_NG_Htm1p_Pdi1P complex ER demanosylation | 3 H2O[endoplasmic reticulum] + KLMA_40569_M9_misf_G2 [endoplasmic reticulum] → 3 D-mannose [endoplasmic reticulum] + KLMA_40569_M9_misf_G3 [endoplasmic reticulum] | several | - | - | -
KLMA 40569 M9 cycle accumulation sec acc kar2p complex | 150 H2O[endoplasmic reticulum] + 150 ATP [endoplasmic reticulum] + KLMA_40569_M9_misf2 [endoplasmic reticulum] → 150 H+[endoplasmic reticulum] + 150 phosphate [endoplasmic reticulum] + 150 ADP [endoplasmic reticulum] + KLMA_40569_M9_misfolding_acc [endoplasmic reticulum] | several | - | - | -
KLMA 40573 ERAD misfold sec Kar2p complex | 21 H2O[endoplasmic reticulum] + 21 ATP [endoplasmic reticulum] + KLMA_40573 [endoplasmic reticulum] → 21 H+[endoplasmic reticulum] + 21 phosphate [endoplasmic reticulum] + 21 ADP [endoplasmic reticulum] + KLMA_40573_misf [endoplasmic reticulum] | several | - | - | -
KLMA 40573 cycle accumulation sec acc kar2p complex | 210 H2O[endoplasmic reticulum] + 210 ATP [endoplasmic reticulum] + KLMA_40573_misf2 [endoplasmic reticulum] → 210 H+[endoplasmic reticulum] + 210 phosphate [endoplasmic reticulum] + 210 ADP [endoplasmic reticulum] + KLMA_40573_misfolding_acc [endoplasmic reticulum] | several | - | - | -
KLMA_40573_COPII_TransM_ERGL1B_sec_Sec12p_Sar1p_Sec23p_Sec24p_Bet1p_Bos1p_complex Pre budding complex forming for soluble proteins | H2O[endoplasmic reticulum] + GTP [endoplasmic reticulum] + KLMA_40573 [endoplasmic reticulum] → H+[endoplasmic reticulum] + GDP [endoplasmic reticulum] + phosphate [endoplasmic reticulum] + KLMA_40573_COP_coated [endoplasmic reticulum] | several | - | - | -
KLMA_40573_COPII_common_ERGLA_Sec12p_Sar1p_Sec23p_Sec24p_Erv29p COPII formation | KLMA_40573_COP_coated [endoplasmic reticulum] → KLMA 40573 COP coated [cytoplasm] | several | - | - | -
KLMA_40573_COPII_common_ERGLA_Ypt1p_Uso1p_bug1p_Bet3p_Bet5p_Trs20p_Trs23p_Trs31p_Trs33p COPII fusion | H2O [cytoplasm] + GTP [cytoplasm] + KLMA 40573 COP coated [cytoplasm] → H+ [cytoplasm] + phosphate [cytoplasm] + GDP [cytoplasm] + KLMA_40573[Golgi] [Golgi] | several | - | - | -
KLMA_40583_ERNG_FLI_NG_Cwh41p_complex ER Glycan trimming I | 6 H2O[endoplasmic reticulum] + KLMA_40583_G3M9 [endoplasmic reticulum] → 6 D-glucose[endoplasmic reticulum] + KLMA_40583_G2M9 [endoplasmic reticulum] | several | - | - | -
KLMA_40583_ERNG_FLII_NG_Rot2p_complex ER Glycan trimming II | 6 H2O[endoplasmic reticulum] + KLMA_40583_G2M9 [endoplasmic reticulum] → 6 D-glucose[endoplasmic reticulum] + KLMA_40583_G1M9 [endoplasmic reticulum] | several | - | - | -
KLMA_40583_ERNG_FLIII_NG_Rot2p_complex ER Glycan trimming III | 6 H2O[endoplasmic reticulum] + KLMA_40583_G1M9 [endoplasmic reticulum] → 6 D-glucose[endoplasmic reticulum] + KLMA_40583_M9 [endoplasmic reticulum] | several | - | - | -
KLMA_40583_ERNG_FLIV_NG_Mns1p_complex ER demanosylation I | 6 H2O[endoplasmic reticulum] + KLMA_40583_M9 [endoplasmic reticulum] → 6 D-mannose [endoplasmic reticulum] + KLMA_40583_M8 [endoplasmic reticulum] | several | - | - | -
KLMA_40583_M8_COPII_TransM_ERGL1B_sec_Sec12p_Sar1p_Sec23p_Sec24p_Bet1p_Bos1p_complex Pre budding complex forming for soluble proteins | H2O[endoplasmic reticulum] + GTP [endoplasmic reticulum] + KLMA_40583_M8 [endoplasmic reticulum] → H+[endoplasmic reticulum] + GDP [endoplasmic reticulum] + phosphate [endoplasmic reticulum] + KLMA_40583_M8_COP_coated [endoplasmic reticulum] | several | - | - | -
KLMA_40583_M8_COPII_common_ERGLA_Sec12p_Sar1p_Sec23p_Sec24p_Erv29p COPII formation | KLMA_40583_M8_COP_coated [endoplasmic reticulum] → KLMA 40583 M8 COP coated [cytoplasm] | several | - | - | -
KLMA_40583_M8_COPII_common_ERGLA_Ypt1p_Uso1p_bug1p_Bet3p_Bet5p_Trs20p_Trs23p_Trs31p_Trs33p COPII fusion | H2O [cytoplasm] + GTP [cytoplasm] + KLMA 40583 M8 COP coated [cytoplasm] → H+ [cytoplasm] + phosphate [cytoplasm] + GDP [cytoplasm] + KLMA 40583 M8[Golgi] [Golgi] | several | - | - | -
KLMA 40583 M9 ERAD misfold sec Kar2p complex | 14 H2O[endoplasmic reticulum] + 14 ATP [endoplasmic reticulum] + KLMA_40583_M9 [endoplasmic reticulum] → 14 H+[endoplasmic reticulum] + 14 phosphate [endoplasmic reticulum] + 14 ADP [endoplasmic reticulum] + KLMA_40583_M9_misf [endoplasmic reticulum] | several | - | - | -
KLMA_40583_M9_ER demanosylation_s_ERAD3A_sec_Mns1p_complex | 6 H2O[endoplasmic reticulum] + KLMA_40583_M9_misf_G1 [endoplasmic reticulum] → 6 D-mannose [endoplasmic reticulum] + KLMA_40583_M9_misf_G2 [endoplasmic reticulum] | several | - | - | -
KLMA_40583_M9_ERNG_FL_NG_Htm1p_Pdi1P complex ER demanosylation | 6 H2O[endoplasmic reticulum] + KLMA_40583_M9_misf_G2 [endoplasmic reticulum] → 6 D-mannose [endoplasmic reticulum] + KLMA_40583_M9_misf_G3 [endoplasmic reticulum] | several | - | - | -
KLMA_10260_GPI_the luminal part of the protein is attached to a GPI anchor via a phosphoethanolaminethe luminal part of the protein is attached to a GPI anchor via a phosphoethanolamine_GPIR_complex | 6-O-2-O-((2-aminoethyl)phosphoryl)-alpha-D-mannosyl-(1-2)-{alpha-D-mannosyl-2-O-((2-aminoethyl)phosphoryl)-(1-2)-alpha-D-mannosyl-(1-6)-2-O-((2-aminoethyl)phosphoryl)-alpha-D-mannosyl-(1-4)-alpha-D-glucosaminyl}-O-acyl-1-phosphatidyl-1D-myo-inositol [endoplasmic reticulum] + KLMA_10260 [endoplasmic reticulum] → H2O[endoplasmic reticulum] + KLMA_10260_GPI_G1 [endoplasmic reticulum] | several | - | - | -
KLMA_10260_GPI_removes the acyl chain from the inositol_Bst1p | KLMA_10260_GPI_G1 [endoplasmic reticulum] → palmitate [endoplasmic reticulum membrane] + KLMA_10260_GPI_G2 [endoplasmic reticulum] | several | - | - | -
KLMA 40583 M9 cycle accumulation sec acc kar2p complex | 140 H2O[endoplasmic reticulum] + 140 ATP [endoplasmic reticulum] + KLMA_40583_M9_misf2 [endoplasmic reticulum] → 140 H+[endoplasmic reticulum] + 140 phosphate [endoplasmic reticulum] + 140 ADP [endoplasmic reticulum] + KLMA_40583_M9_misfolding_acc [endoplasmic reticulum] | several | - | - | -
KLMA_40592_ERNG_FLI_NG_Cwh41p_complex ER Glycan trimming I | 2 H2O[endoplasmic reticulum] + KLMA_40592_G3M9 [endoplasmic reticulum] → 2 D-glucose[endoplasmic reticulum] + KLMA_40592_G2M9 [endoplasmic reticulum] | several | - | - | -
KLMA_40592_ERNG_FLII_NG_Rot2p_complex ER Glycan trimming II | 2 H2O[endoplasmic reticulum] + KLMA_40592_G2M9 [endoplasmic reticulum] → 2 D-glucose[endoplasmic reticulum] + KLMA_40592_G1M9 [endoplasmic reticulum] | several | - | - | -
KLMA_40592_ERNG_FLIII_NG_Rot2p_complex ER Glycan trimming III | 2 H2O[endoplasmic reticulum] + KLMA_40592_G1M9 [endoplasmic reticulum] → 2 D-glucose[endoplasmic reticulum] + KLMA_40592_M9 [endoplasmic reticulum] | several | - | - | -
KLMA_40592_ERNG_FLIV_NG_Mns1p_complex ER demanosylation I | 2 H2O[endoplasmic reticulum] + KLMA_40592_M9 [endoplasmic reticulum] → 2 D-mannose [endoplasmic reticulum] + KLMA_40592_M8 [endoplasmic reticulum] | several | - | - | -
KLMA_40592_M8_COPII_TransM_ERGL1B_sec_Sec12p_Sar1p_Sec23p_Sec24p_Bet1p_Bos1p_complex Pre budding complex forming for soluble proteins | H2O[endoplasmic reticulum] + GTP [endoplasmic reticulum] + KLMA_40592_M8 [endoplasmic reticulum] → H+[endoplasmic reticulum] + GDP [endoplasmic reticulum] + phosphate [endoplasmic reticulum] + KLMA_40592_M8_COP_coated [endoplasmic reticulum] | several | - | - | -
KLMA_40592_M8_COPII_common_ERGLA_Sec12p_Sar1p_Sec23p_Sec24p_Erv29p COPII formation | KLMA_40592_M8_COP_coated [endoplasmic reticulum] → KLMA 40592 M8 COP coated [cytoplasm] | several | - | - | -
KLMA_40592_M8_COPII_common_ERGLA_Ypt1p_Uso1p_bug1p_Bet3p_Bet5p_Trs20p_Trs23p_Trs31p_Trs33p COPII fusion | H2O [cytoplasm] + GTP [cytoplasm] + KLMA 40592 M8 COP coated [cytoplasm] → H+ [cytoplasm] + phosphate [cytoplasm] + GDP [cytoplasm] + KLMA 40592 M8[Golgi] [Golgi] | several | - | - | -
KLMA 40592 M9 ERAD misfold sec Kar2p complex | 8 H2O[endoplasmic reticulum] + 8 ATP [endoplasmic reticulum] + KLMA_40592_M9 [endoplasmic reticulum] → 8 H+[endoplasmic reticulum] + 8 phosphate [endoplasmic reticulum] + 8 ADP [endoplasmic reticulum] + KLMA_40592_M9_misf [endoplasmic reticulum] | several | - | - | -
KLMA_40592_M9_ER demanosylation_s_ERAD3A_sec_Mns1p_complex | 2 H2O[endoplasmic reticulum] + KLMA_40592_M9_misf_G1 [endoplasmic reticulum] → 2 D-mannose [endoplasmic reticulum] + KLMA_40592_M9_misf_G2 [endoplasmic reticulum] | several | - | - | -
KLMA_40592_M9_ERNG_FL_NG_Htm1p_Pdi1P complex ER demanosylation | 2 H2O[endoplasmic reticulum] + KLMA_40592_M9_misf_G2 [endoplasmic reticulum] → 2 D-mannose [endoplasmic reticulum] + KLMA_40592_M9_misf_G3 [endoplasmic reticulum] | several | - | - | -
KLMA 40592 M9 cycle accumulation sec acc kar2p complex | 80 H2O[endoplasmic reticulum] + 80 ATP [endoplasmic reticulum] + KLMA_40592_M9_misf2 [endoplasmic reticulum] → 80 H+[endoplasmic reticulum] + 80 phosphate [endoplasmic reticulum] + 80 ADP [endoplasmic reticulum] + KLMA_40592_M9_misfolding_acc [endoplasmic reticulum] | several | - | - | -
KLMA_40627_ERNG_FLI_NG_Cwh41p_complex ER Glycan trimming I | 3 H2O[endoplasmic reticulum] + KLMA_40627_G3M9 [endoplasmic reticulum] → 3 D-glucose[endoplasmic reticulum] + KLMA_40627_G2M9 [endoplasmic reticulum] | several | - | - | -
KLMA_40627_ERNG_FLII_NG_Rot2p_complex ER Glycan trimming II | 3 H2O[endoplasmic reticulum] + KLMA_40627_G2M9 [endoplasmic reticulum] → 3 D-glucose[endoplasmic reticulum] + KLMA_40627_G1M9 [endoplasmic reticulum] | several | - | - | -
KLMA_40627_ERNG_FLIII_NG_Rot2p_complex ER Glycan trimming III | 3 H2O[endoplasmic reticulum] + KLMA_40627_G1M9 [endoplasmic reticulum] → 3 D-glucose[endoplasmic reticulum] + KLMA_40627_M9 [endoplasmic reticulum] | several | - | - | -
KLMA_40627_ERNG_FLIV_NG_Mns1p_complex ER demanosylation I | 3 H2O[endoplasmic reticulum] + KLMA_40627_M9 [endoplasmic reticulum] → 3 D-mannose [endoplasmic reticulum] + KLMA_40627_M8 [endoplasmic reticulum] | several | - | - | -
KLMA_40627_M8_COPII_TransM_ERGL1B_sec_Sec12p_Sar1p_Sec23p_Sec24p_Bet1p_Bos1p_complex Pre budding complex forming for soluble proteins | H2O[endoplasmic reticulum] + GTP [endoplasmic reticulum] + KLMA_40627_M8 [endoplasmic reticulum] → H+[endoplasmic reticulum] + GDP [endoplasmic reticulum] + phosphate [endoplasmic reticulum] + KLMA_40627_M8_COP_coated [endoplasmic reticulum] | several | - | - | -
KLMA_40627_M8_COPII_common_ERGLA_Sec12p_Sar1p_Sec23p_Sec24p_Erv29p COPII formation | KLMA_40627_M8_COP_coated [endoplasmic reticulum] → KLMA 40627 M8 COP coated [cytoplasm] | several | - | - | -
KLMA_40627_M8_COPII_common_ERGLA_Ypt1p_Uso1p_bug1p_Bet3p_Bet5p_Trs20p_Trs23p_Trs31p_Trs33p COPII fusion | H2O [cytoplasm] + GTP [cytoplasm] + KLMA 40627 M8 COP coated [cytoplasm] → H+ [cytoplasm] + phosphate [cytoplasm] + GDP [cytoplasm] + KLMA 40627 M8[Golgi] [Golgi] | several | - | - | -
KLMA 40627 M9 ERAD misfold sec Kar2p complex | 16 H2O[endoplasmic reticulum] + 16 ATP [endoplasmic reticulum] + KLMA_40627_M9 [endoplasmic reticulum] → 16 H+[endoplasmic reticulum] + 16 phosphate [endoplasmic reticulum] + 16 ADP [endoplasmic reticulum] + KLMA_40627_M9_misf [endoplasmic reticulum] | several | - | - | -
KLMA_40627_M9_ER demanosylation_s_ERAD3A_sec_Mns1p_complex | 3 H2O[endoplasmic reticulum] + KLMA_40627_M9_misf_G1 [endoplasmic reticulum] → 3 D-mannose [endoplasmic reticulum] + KLMA_40627_M9_misf_G2 [endoplasmic reticulum] | several | - | - | -
KLMA_40627_M9_ERNG_FL_NG_Htm1p_Pdi1P complex ER demanosylation | 3 H2O[endoplasmic reticulum] + KLMA_40627_M9_misf_G2 [endoplasmic reticulum] → 3 D-mannose [endoplasmic reticulum] + KLMA_40627_M9_misf_G3 [endoplasmic reticulum] | several | - | - | -
KLMA 40627 M9 cycle accumulation sec acc kar2p complex | 160 H2O[endoplasmic reticulum] + 160 ATP [endoplasmic reticulum] + KLMA_40627_M9_misf2 [endoplasmic reticulum] → 160 H+[endoplasmic reticulum] + 160 phosphate [endoplasmic reticulum] + 160 ADP [endoplasmic reticulum] + KLMA_40627_M9_misfolding_acc [endoplasmic reticulum] | several | - | - | -
KLMA_50001_ERNG_FLI_NG_Cwh41p_complex ER Glycan trimming I | 3 H2O[endoplasmic reticulum] + KLMA_50001_G3M9 [endoplasmic reticulum] → 3 D-glucose[endoplasmic reticulum] + KLMA_50001_G2M9 [endoplasmic reticulum] | several | - | - | -
KLMA_50001_ERNG_FLII_NG_Rot2p_complex ER Glycan trimming II | 3 H2O[endoplasmic reticulum] + KLMA_50001_G2M9 [endoplasmic reticulum] → 3 D-glucose[endoplasmic reticulum] + KLMA_50001_G1M9 [endoplasmic reticulum] | several | - | - | -
KLMA_50001_ERNG_FLIII_NG_Rot2p_complex ER Glycan trimming III | 3 H2O[endoplasmic reticulum] + KLMA_50001_G1M9 [endoplasmic reticulum] → 3 D-glucose[endoplasmic reticulum] + KLMA_50001_M9 [endoplasmic reticulum] | several | - | - | -
KLMA_50001_ERNG_FLIV_NG_Mns1p_complex ER demanosylation I | 3 H2O[endoplasmic reticulum] + KLMA_50001_M9 [endoplasmic reticulum] → 3 D-mannose [endoplasmic reticulum] + KLMA_50001_M8 [endoplasmic reticulum] | several | - | - | -
KLMA_50001_M8_COPII_TransM_ERGL1B_sec_Sec12p_Sar1p_Sec23p_Sec24p_Bet1p_Bos1p_complex Pre budding complex forming for soluble proteins | H2O[endoplasmic reticulum] + GTP [endoplasmic reticulum] + KLMA_50001_M8 [endoplasmic reticulum] → H+[endoplasmic reticulum] + GDP [endoplasmic reticulum] + phosphate [endoplasmic reticulum] + KLMA_50001_M8_COP_coated [endoplasmic reticulum] | several | - | - | -
KLMA_50001_M8_COPII_common_ERGLA_Sec12p_Sar1p_Sec23p_Sec24p_Erv29p COPII formation | KLMA_50001_M8_COP_coated [endoplasmic reticulum] → KLMA 50001 M8 COP coated [cytoplasm] | several | - | - | -
KLMA_50001_M8_COPII_common_ERGLA_Ypt1p_Uso1p_bug1p_Bet3p_Bet5p_Trs20p_Trs23p_Trs31p_Trs33p COPII fusion | H2O [cytoplasm] + GTP [cytoplasm] + KLMA 50001 M8 COP coated [cytoplasm] → H+ [cytoplasm] + phosphate [cytoplasm] + GDP [cytoplasm] + KLMA 50001 M8[Golgi] [Golgi] | several | - | - | -
KLMA 50001 M9 ERAD misfold sec Kar2p complex | 14 H2O[endoplasmic reticulum] + 14 ATP [endoplasmic reticulum] + KLMA_50001_M9 [endoplasmic reticulum] → 14 H+[endoplasmic reticulum] + 14 phosphate [endoplasmic reticulum] + 14 ADP [endoplasmic reticulum] + KLMA_50001_M9_misf [endoplasmic reticulum] | several | - | - | -
KLMA_50001_M9_ER demanosylation_s_ERAD3A_sec_Mns1p_complex | 3 H2O[endoplasmic reticulum] + KLMA_50001_M9_misf_G1 [endoplasmic reticulum] → 3 D-mannose [endoplasmic reticulum] + KLMA_50001_M9_misf_G2 [endoplasmic reticulum] | several | - | - | -
KLMA_50001_M9_ERNG_FL_NG_Htm1p_Pdi1P complex ER demanosylation | 3 H2O[endoplasmic reticulum] + KLMA_50001_M9_misf_G2 [endoplasmic reticulum] → 3 D-mannose [endoplasmic reticulum] + KLMA_50001_M9_misf_G3 [endoplasmic reticulum] | several | - | - | -
KLMA 50001 M9 cycle accumulation sec acc kar2p complex | 140 H2O[endoplasmic reticulum] + 140 ATP [endoplasmic reticulum] + KLMA_50001_M9_misf2 [endoplasmic reticulum] → 140 H+[endoplasmic reticulum] + 140 phosphate [endoplasmic reticulum] + 140 ADP [endoplasmic reticulum] + KLMA_50001_M9_misfolding_acc [endoplasmic reticulum] | several | - | - | -
KLMA_50020_ERNG_FLI_NG_Cwh41p_complex ER Glycan trimming I | 7 H2O[endoplasmic reticulum] + KLMA_50020_G3M9 [endoplasmic reticulum] → 7 D-glucose[endoplasmic reticulum] + KLMA_50020_G2M9 [endoplasmic reticulum] | several | - | - | -
KLMA_50020_ERNG_FLII_NG_Rot2p_complex ER Glycan trimming II | 7 H2O[endoplasmic reticulum] + KLMA_50020_G2M9 [endoplasmic reticulum] → 7 D-glucose[endoplasmic reticulum] + KLMA_50020_G1M9 [endoplasmic reticulum] | several | - | - | -
KLMA_50020_ERNG_FLIII_NG_Rot2p_complex ER Glycan trimming III | 7 H2O[endoplasmic reticulum] + KLMA_50020_G1M9 [endoplasmic reticulum] → 7 D-glucose[endoplasmic reticulum] + KLMA_50020_M9 [endoplasmic reticulum] | several | - | - | -
KLMA_50020_ERNG_FLIV_NG_Mns1p_complex ER demanosylation I | 7 H2O[endoplasmic reticulum] + KLMA_50020_M9 [endoplasmic reticulum] → 7 D-mannose [endoplasmic reticulum] + KLMA_50020_M8 [endoplasmic reticulum] | several | - | - | -
KLMA_50020_M8_COPII_TransM_ERGL1B_sec_Sec12p_Sar1p_Sec23p_Sec24p_Bet1p_Bos1p_complex Pre budding complex forming for soluble proteins | H2O[endoplasmic reticulum] + GTP [endoplasmic reticulum] + KLMA_50020_M8 [endoplasmic reticulum] → H+[endoplasmic reticulum] + GDP [endoplasmic reticulum] + phosphate [endoplasmic reticulum] + KLMA_50020_M8_COP_coated [endoplasmic reticulum] | several | - | - | -
KLMA_50020_M8_COPII_common_ERGLA_Sec12p_Sar1p_Sec23p_Sec24p_Erv29p COPII formation | KLMA_50020_M8_COP_coated [endoplasmic reticulum] → KLMA 50020 M8 COP coated [cytoplasm] | several | - | - | -
KLMA_50020_M8_COPII_common_ERGLA_Ypt1p_Uso1p_bug1p_Bet3p_Bet5p_Trs20p_Trs23p_Trs31p_Trs33p COPII fusion | H2O [cytoplasm] + GTP [cytoplasm] + KLMA 50020 M8 COP coated [cytoplasm] → H+ [cytoplasm] + phosphate [cytoplasm] + GDP [cytoplasm] + KLMA 50020 M8[Golgi] [Golgi] | several | - | - | -
KLMA 50020 M9 ERAD misfold sec Kar2p complex | 16 H2O[endoplasmic reticulum] + 16 ATP [endoplasmic reticulum] + KLMA_50020_M9 [endoplasmic reticulum] → 16 H+[endoplasmic reticulum] + 16 phosphate [endoplasmic reticulum] + 16 ADP [endoplasmic reticulum] + KLMA_50020_M9_misf [endoplasmic reticulum] | several | - | - | -
KLMA_50020_M9_ER demanosylation_s_ERAD3A_sec_Mns1p_complex | 7 H2O[endoplasmic reticulum] + KLMA_50020_M9_misf_G1 [endoplasmic reticulum] → 7 D-mannose [endoplasmic reticulum] + KLMA_50020_M9_misf_G2 [endoplasmic reticulum] | several | - | - | -
KLMA_50020_M9_ERNG_FL_NG_Htm1p_Pdi1P complex ER demanosylation | 7 H2O[endoplasmic reticulum] + KLMA_50020_M9_misf_G2 [endoplasmic reticulum] → 7 D-mannose [endoplasmic reticulum] + KLMA_50020_M9_misf_G3 [endoplasmic reticulum] | several | - | - | -
KLMA 50020 M9 cycle accumulation sec acc kar2p complex | 160 H2O[endoplasmic reticulum] + 160 ATP [endoplasmic reticulum] + KLMA_50020_M9_misf2 [endoplasmic reticulum] → 160 H+[endoplasmic reticulum] + 160 phosphate [endoplasmic reticulum] + 160 ADP [endoplasmic reticulum] + KLMA_50020_M9_misfolding_acc [endoplasmic reticulum] | several | - | - | -
KLMA_50032_OG_M1_ERNG_FLI_NG_Cwh41p_complex ER Glycan trimming I | 2 H2O[endoplasmic reticulum] + KLMA_50032_OG_M1_G3M9 [endoplasmic reticulum] → 2 D-glucose[endoplasmic reticulum] + KLMA_50032_OG_M1_G2M9 [endoplasmic reticulum] | several | - | - | -
KLMA_50032_OG_M1_ERNG_FLII_NG_Rot2p_complex ER Glycan trimming II | 2 H2O[endoplasmic reticulum] + KLMA_50032_OG_M1_G2M9 [endoplasmic reticulum] → 2 D-glucose[endoplasmic reticulum] + KLMA_50032_OG_M1_G1M9 [endoplasmic reticulum] | several | - | - | -
KLMA_50032_OG_M1_ERNG_FLIII_NG_Rot2p_complex ER Glycan trimming III | 2 H2O[endoplasmic reticulum] + KLMA_50032_OG_M1_G1M9 [endoplasmic reticulum] → 2 D-glucose[endoplasmic reticulum] + KLMA_50032_OG_M1_M9 [endoplasmic reticulum] | several | - | - | -
KLMA_50032_OG_M1_ERNG_FLIV_NG_Mns1p_complex ER demanosylation I | 2 H2O[endoplasmic reticulum] + KLMA_50032_OG_M1_M9 [endoplasmic reticulum] → 2 D-mannose [endoplasmic reticulum] + KLMA_50032_OG_M1_M8 [endoplasmic reticulum] | several | - | - | -
KLMA_50032_OG_M1_M8_COPII_TransM_ERGL1B_sec_Sec12p_Sar1p_Sec23p_Sec24p_Bet1p_Bos1p_complex Pre budding complex forming for soluble proteins | H2O[endoplasmic reticulum] + GTP [endoplasmic reticulum] + KLMA_50032_OG_M1_M8 [endoplasmic reticulum] → H+[endoplasmic reticulum] + GDP [endoplasmic reticulum] + phosphate [endoplasmic reticulum] + KLMA_50032_OG_M1_M8_COP_coated [endoplasmic reticulum] | several | - | - | -
KLMA_50032_OG_M1_M8_COPII_common_ERGLA_Sec12p_Sar1p_Sec23p_Sec24p_Erv29p COPII formation | KLMA_50032_OG_M1_M8_COP_coated [endoplasmic reticulum] → KLMA 50032 OG M1 M8 COP coated [cytoplasm] | several | - | - | -
KLMA_50032_OG_M1_M8_COPII_common_ERGLA_Ypt1p_Uso1p_bug1p_Bet3p_Bet5p_Trs20p_Trs23p_Trs31p_Trs33p COPII fusion | H2O [cytoplasm] + GTP [cytoplasm] + KLMA 50032 OG M1 M8 COP coated [cytoplasm] → H+ [cytoplasm] + phosphate [cytoplasm] + GDP [cytoplasm] + KLMA 50032 OG M1 M8[Golgi] [Golgi] | several | - | - | -
KLMA 50032 OG M1 M9 ERAD misfold sec Kar2p complex | 14 H2O[endoplasmic reticulum] + 14 ATP [endoplasmic reticulum] + KLMA_50032_OG_M1_M9 [endoplasmic reticulum] → 14 H+[endoplasmic reticulum] + 14 phosphate [endoplasmic reticulum] + 14 ADP [endoplasmic reticulum] + KLMA_50032_OG_M1_M9_misf [endoplasmic reticulum] | several | - | - | -
KLMA_50032_OG_M1_M9_ER demanosylation_s_ERAD3A_sec_Mns1p_complex | 2 H2O[endoplasmic reticulum] + KLMA_50032_OG_M1_M9_misf_G1 [endoplasmic reticulum] → 2 D-mannose [endoplasmic reticulum] + KLMA_50032_OG_M1_M9_misf_G2 [endoplasmic reticulum] | several | - | - | -
KLMA_50032_OG_M1_M9_ERNG_FL_NG_Htm1p_Pdi1P complex ER demanosylation | 2 H2O[endoplasmic reticulum] + KLMA_50032_OG_M1_M9_misf_G2 [endoplasmic reticulum] → 2 D-mannose [endoplasmic reticulum] + KLMA_50032_OG_M1_M9_misf_G3 [endoplasmic reticulum] | several | - | - | -
KLMA 50032 OG M1 M9 cycle accumulation sec acc kar2p complex | 140 H2O[endoplasmic reticulum] + 140 ATP [endoplasmic reticulum] + KLMA_50032_OG_M1_M9_misf2 [endoplasmic reticulum] → 140 H+[endoplasmic reticulum] + 140 phosphate [endoplasmic reticulum] + 140 ADP [endoplasmic reticulum] + KLMA_50032_OG_M1_M9_misfolding_acc [endoplasmic reticulum] | several | - | - | -
KLMA 50040 ERAD misfold sec Kar2p complex | 15 H2O[endoplasmic reticulum] + 15 ATP [endoplasmic reticulum] + KLMA_50040 [endoplasmic reticulum] → 15 H+[endoplasmic reticulum] + 15 phosphate [endoplasmic reticulum] + 15 ADP [endoplasmic reticulum] + KLMA_50040_misf [endoplasmic reticulum] | several | - | - | -
KLMA 50040 cycle accumulation sec acc kar2p complex | 150 H2O[endoplasmic reticulum] + 150 ATP [endoplasmic reticulum] + KLMA_50040_misf2 [endoplasmic reticulum] → 150 H+[endoplasmic reticulum] + 150 phosphate [endoplasmic reticulum] + 150 ADP [endoplasmic reticulum] + KLMA_50040_misfolding_acc [endoplasmic reticulum] | several | - | - | -
KLMA_50040_COPII_TransM_ERGL1B_sec_Sec12p_Sar1p_Sec23p_Sec24p_Bet1p_Bos1p_complex Pre budding complex forming for soluble proteins | H2O[endoplasmic reticulum] + GTP [endoplasmic reticulum] + KLMA_50040 [endoplasmic reticulum] → H+[endoplasmic reticulum] + GDP [endoplasmic reticulum] + phosphate [endoplasmic reticulum] + KLMA_50040_COP_coated [endoplasmic reticulum] | several | - | - | -
KLMA_50040_COPII_common_ERGLA_Sec12p_Sar1p_Sec23p_Sec24p_Erv29p COPII formation | KLMA_50040_COP_coated [endoplasmic reticulum] → KLMA 50040 COP coated [cytoplasm] | several | - | - | -
KLMA_50040_COPII_common_ERGLA_Ypt1p_Uso1p_bug1p_Bet3p_Bet5p_Trs20p_Trs23p_Trs31p_Trs33p COPII fusion | H2O [cytoplasm] + GTP [cytoplasm] + KLMA 50040 COP coated [cytoplasm] → H+ [cytoplasm] + phosphate [cytoplasm] + GDP [cytoplasm] + KLMA_50040[Golgi] [Golgi] | several | - | - | -
KLMA_10689_GPI_the luminal part of the protein is attached to a GPI anchor via a phosphoethanolaminethe luminal part of the protein is attached to a GPI anchor via a phosphoethanolamine_GPIR_complex | 6-O-2-O-((2-aminoethyl)phosphoryl)-alpha-D-mannosyl-(1-2)-{alpha-D-mannosyl-2-O-((2-aminoethyl)phosphoryl)-(1-2)-alpha-D-mannosyl-(1-6)-2-O-((2-aminoethyl)phosphoryl)-alpha-D-mannosyl-(1-4)-alpha-D-glucosaminyl}-O-acyl-1-phosphatidyl-1D-myo-inositol [endoplasmic reticulum] + KLMA_10689 [endoplasmic reticulum] → H2O[endoplasmic reticulum] + KLMA_10689_GPI_G1 [endoplasmic reticulum] | several | - | - | -
KLMA_10689_GPI_removes the acyl chain from the inositol_Bst1p | KLMA_10689_GPI_G1 [endoplasmic reticulum] → palmitate [endoplasmic reticulum membrane] + KLMA_10689_GPI_G2 [endoplasmic reticulum] | several | - | - | -
KLMA 50049 ERAD misfold sec Kar2p complex | 15 H2O[endoplasmic reticulum] + 15 ATP [endoplasmic reticulum] + KLMA_50049 [endoplasmic reticulum] → 15 H+[endoplasmic reticulum] + 15 phosphate [endoplasmic reticulum] + 15 ADP [endoplasmic reticulum] + KLMA_50049_misf [endoplasmic reticulum] | several | - | - | -
KLMA 50049 cycle accumulation sec acc kar2p complex | 150 H2O[endoplasmic reticulum] + 150 ATP [endoplasmic reticulum] + KLMA_50049_misf2 [endoplasmic reticulum] → 150 H+[endoplasmic reticulum] + 150 phosphate [endoplasmic reticulum] + 150 ADP [endoplasmic reticulum] + KLMA_50049_misfolding_acc [endoplasmic reticulum] | several | - | - | -